Purine catabolism in Bifidobacterium breve 12L
Subsystem of AGORA2 Bifidobacterium breve 12L, a genome-scale metabolic model of Bifidobacterium breve 12L, version 2.01. It holds 4 reactions and 7 genes.

1. 5aizc decarboxylase (5AIZCDC), EC 4.1.1.21
   5-amino-1-(5-phospho-D-ribosyl)imidazole-4-carboxylate + H+ → 5-amino-1-(5-phospho-D-ribosyl)imidazole + CO2  (cytosol)
   Genes: (B12L_RS02450 and B12L_RS02455) or B12L_RS02455 or B12L_RS02450

2. adenosine hydrolase (ADNUC), EC 3.2.2.8
   Adenosine + H2O → Adenine + D-ribose  (cytosol)
   Genes: B12L_RS01595 or B12L_RS06820

3. 5-Nucleotidase (IMP) (NTD11), EC 3.1.3.5, 3.1.3.99
   H2O + IMP → Inosine + phosphate  (cytosol)
   Genes: B12L_RS06500

4. xanthine phosphoribosyltransferase (XPPT), EC 2.4.2.22, 2.4.2.8
   5-Phospho-alpha-D-ribose 1-diphosphate + Xanthine → Diphosphate + Xanthosine 5-phosphate  (cytosol)
   Genes: B12L_RS07165 or B12L_RS04120